119856.8 (emmamglass/PATHGENN): Drug metabolism - other enzymes
Organism: Francisella tularensis subsp. tularensis
12 reactions and 10 genes.
The model file names no subsystems; reactions are grouped by the subsystem or pathway that their identifiers have in BiGG, VMH, KEGG or MetaCyc, so a group may be only a fragment of its pathway.
Gene identifiers with a prefix, such as fcf:FNFX1_1101, appear to be sequence matches in KEGG and can belong to other species.

1. ATP:5-fluorodeoxyuridine 5'-phosphotransferase, EC 2.7.1.21
   Floxuridine + ATP ⇌ 5-Fluorodeoxyuridine monophosphate + ADP + H+  (cytosol)
   Genes: fcf:FNFX1_1101

2. 5'-deoxy-5-fluorocytidine aminohydrolase, EC 3.5.4.5
   5'-Deoxy-5-fluorocytidine + H2O + H+ ⇌ Doxifluridine + NH3  (cytosol)
   Genes: ftd:AS84_17

3. 5-fluorouridine:phosphate alpha-D-ribosyltransferase, EC 2.4.2.3
   5-FU + Ribose 1-phosphate → 5-Fluorouridine + Phosphate  (cytosol)
   Genes: ftd:AS84_16

4. ATP:5-fluorouridine 5'-phosphotransferase, EC 2.7.1.48
   5-Fluorouridine + ATP ⇌ 5-Fluorouridine monophosphate + ADP + H+  (cytosol)
   Genes: ftu:FTT_0702 or dva:DAD186_15460

5. S-Adenosyl-L-methionine:thiopurine S-methyltransferase, EC 2.1.1.67
   Thiopurine + S-Adenosyl-L-methionine → Thiopurine S-methylether + S-Adenosyl-homocysteine + H+  (cytosol)
   Genes: ftd:AS84_674

6. S-Adenosyl-L-Methionine:6-Thioguanosine Monophosphate S-Methyltransferase, EC 2.1.1.67
   S-Adenosyl-L-methionine + 6-Thioguanosine monophosphate ⇌ 6-Methylthioguanosine monophosphate + S-Adenosyl-homocysteine + H+  (cytosol)
   Genes: ftd:AS84_674

7. S-Adenosyl-L-Methionine:6-Thioinosine 5'-Monophosphate S-Methyltransferase, EC 2.1.1.67
   6-Thioinosine 5'-monophosphate + S-Adenosyl-L-methionine ⇌ 6-Methylthioinosine-5'-monophosphate + S-Adenosyl-homocysteine + H+  (cytosol)
   Genes: ftd:AS84_674

8. 6-Methylthiopurine 5'-Monophosphate Ribonucleotide:Diphosphate Phospho-D-Ribosyltransferase, EC 2.4.2.8
   6-Methylmercaptopurine + PRPP ⇌ 6-Methylthioinosine-5'-monophosphate + PPi + H+  (cytosol)
   Genes: ftu:FTT_0205

9. 6-Thioinosine 5'-Monophosphate:Diphosphate Phospho-D-Ribosyltransferase, EC 2.4.2.8
   Mercaptopurine + PRPP ⇌ 6-Thioinosine 5'-monophosphate + PPi + H+  (cytosol)
   Genes: ftu:FTT_0205

10. 6-thioinosine 5'-monophosphate:NAD+ oxidoreductase, EC 1.1.1.205
   H2O + NAD + 6-Thioinosine 5'-monophosphate ⇌ 6-Thioxanthine 5'-monophosphate + NADH + H+  (cytosol)
   Genes: ftu:FTT_1317c

11. 6-Thioxanthine 5'-Monophosphate:L-Glutamine Amido-Ligase (Amp-Forming), EC 6.3.5.2
   6-Thioxanthine 5'-monophosphate + H2O + ATP + L-Glutamine ⇌ 6-Thioguanosine monophosphate + PPi + AMP + L-Glutamate + 3 H+  (cytosol)
   Genes: ftd:AS84_1664 or ftu:FTT_0909

12. 6-Thioguanosine Monophosphate:Diphosphate Phospho-D-Ribosyltransferase, EC 2.4.2.8
   Thioguanine + PRPP ⇌ PPi + H+ + 6-Thioguanosine monophosphate  (cytosol)
   Genes: ftu:FTT_0205

Genes: ftd:AS84_1664, ftu:FTT_0909, fcf:FNFX1_1101, ftu:FTT_0702, dva:DAD186_15460, ftd:AS84_17, ftd:AS84_16, ftd:AS84_674, ftu:FTT_0205, ftu:FTT_1317c